B_producta (DriesClose/Validation-PaRMMoSaHN): kojibiose degradation
Organism: an organism or community that the file does not name
4 reactions and 6 genes.

reaction | equation | compartment | EC | gene rule | PMID
rxn05025_c0: 2-alpha-D-glucosyl-D-glucose:phosphate beta-D-glucosyltransferase | Phosphate + 2-alpha-D-Glucosyl-D-glucose => D-Glucose + beta-D-Glucose 1-phosphate | cytosol | 2.4.1.230 | OCPOBL_04615 or OCPOBL_18590 or OCPOBL_18670 or OCPOBL_19925 | -
rxn01967_c0: beta-D-Glucose 1-phosphate 1,6-phosphomutase | beta-D-Glucose 1-phosphate <=> beta-D-Glucose 6-phosphate | cytosol | 5.4.2.6 | OCPOBL_18585 or OCPOBL_19930 | -
rxn15664_c0: 2-alpha-D-glucosyl-D-glucose:phosphate beta-D-glucosyltransferase | Phosphate + 2-alpha-D-Glucosyl-D-glucose => beta-D-Glucose + beta-D-Glucose 1-phosphate | cytosol | 2.4.1.230 | OCPOBL_04615 or OCPOBL_18590 or OCPOBL_18670 or OCPOBL_19925 | -
rxn15665_c0: 2-alpha-D-glucosyl-D-glucose:phosphate beta-D-glucosyltransferase | Phosphate + 2-alpha-D-Glucosyl-D-glucose => beta-D-Glucose 1-phosphate + ALPHA-D-GLUCOSE | cytosol | 2.4.1.230 | OCPOBL_04615 or OCPOBL_18590 or OCPOBL_18670 or OCPOBL_19925 | -

Genes: OCPOBL_18585, OCPOBL_19930, OCPOBL_04615, OCPOBL_18590, OCPOBL_18670, OCPOBL_19925